A KEGG organism pathway
Organism: Microbacterium aurum (Prokaryotes > Bacteria > Actinomycetota > Microbacterium)
Genes are placed on KEGG's reference pathway by orthology. The organism may not use every step.

[Reaction sequence 1]
(1) beta-D-Glucose 6-phosphate => D-Glucono-1,5-lactone 6-phosphate. beta-D-Glucose 6-phosphate + NADP+ <=> D-Glucono-1,5-lactone 6-phosphate + NADPH + H+ (R02736, EC 1.1.1.363, 1.1.1.49). Catalysed by glucose-6-phosphate 1-dehydrogenase: BOH66_10725, BOH66_11905. Alternatively: beta-D-Glucose 6-phosphate + NAD+ <=> D-Glucono-1,5-lactone 6-phosphate + NADH + H+ (R10907, EC 1.1.1.363). Catalysed by glucose-6-phosphate 1-dehydrogenase: BOH66_10725, BOH66_11905.
(2) D-Glucono-1,5-lactone 6-phosphate => 6-Phospho-D-gluconate. D-Glucono-1,5-lactone 6-phosphate + H2O <=> 6-Phospho-D-gluconate (R02035, EC 3.1.1.31). Catalysed by 6-phosphogluconolactonase: BOH66_10735; 6-phosphogluconolactonase: BOH66_04935.
(3) 6-Phospho-D-gluconate => D-Ribulose 5-phosphate. 6-Phospho-D-gluconate + NADP+ <=> D-Ribulose 5-phosphate + CO2 + NADPH + H+ (R01528, EC 1.1.1.44). Catalysed by 6-phosphogluconate dehydrogenase: BOH66_06875. Alternatively: 6-Phospho-D-gluconate + NAD+ <=> D-Ribulose 5-phosphate + CO2 + NADH + H+ (R10221, EC 1.1.1.343). Catalysed by 6-phosphogluconate dehydrogenase: BOH66_06875.
(4) D-Ribulose 5-phosphate <=> D-Xylulose 5-phosphate (R01529, EC 5.1.3.1). Catalysed by ribulose-phosphate 3-epimerase: BOH66_10195.
(5) From the product of step 3: D-Ribulose 5-phosphate <=> D-Ribose 5-phosphate. D-Ribose 5-phosphate <=> D-Ribulose 5-phosphate (R01056, EC 5.3.1.6). Catalysed by ribose 5-phosphate isomerase B: BOH66_09140.
(6) D-Ribose 5-phosphate + D-Xylulose 5-phosphate <=> Sedoheptulose 7-phosphate + D-Glyceraldehyde 3-phosphate. Sedoheptulose 7-phosphate + D-Glyceraldehyde 3-phosphate <=> D-Ribose 5-phosphate + D-Xylulose 5-phosphate (R01641, EC 2.2.1.1). Catalysed by transketolase: BOH66_10710.
(7) Sedoheptulose 7-phosphate + D-Glyceraldehyde 3-phosphate <=> D-Erythrose 4-phosphate + D-Fructose 6-phosphate (R08575, EC 2.2.1.2). Catalysed by transaldolase: BOH66_10715.
(8) D-Erythrose 4-phosphate + D-Xylulose 5-phosphate <=> D-Fructose 6-phosphate + D-Glyceraldehyde 3-phosphate. D-Fructose 6-phosphate + D-Glyceraldehyde 3-phosphate <=> D-Erythrose 4-phosphate + D-Xylulose 5-phosphate (R01067, EC 2.2.1.1). Catalysed by transketolase: BOH66_10710.
(9) D-Fructose 6-phosphate <=> alpha-D-Glucose 6-phosphate. alpha-D-Glucose 6-phosphate <=> D-Fructose 6-phosphate (R13199, EC 5.3.1.9). Catalysed by glucose-6-phosphate isomerase: BOH66_03825, BOH66_10720; glucose-6-phosphate isomerase, archaeal: BOH66_02965.
(10) alpha-D-Glucose 6-phosphate <=> beta-D-Glucose 6-phosphate (R02739, EC 5.3.1.9). Catalysed by glucose-6-phosphate isomerase: BOH66_03825, BOH66_10720; glucose-6-phosphate isomerase, archaeal: BOH66_02965.

[Reaction sequence 2]
(1) alpha-D-Glucose => alpha-D-Glucose 6-phosphate. ATP + alpha-D-Glucose <=> ADP + alpha-D-Glucose 6-phosphate (R01786, EC 2.7.1.2). Catalysed by glucokinase: BOH66_11090. Alternatively: Polyphosphate + alpha-D-Glucose <=> Polyphosphate + alpha-D-Glucose 6-phosphate (R02189, EC 2.7.1.63). Catalysed by polyphosphate glucokinase: BOH66_09690.
(2) alpha-D-Glucose 6-phosphate <=> D-Fructose 6-phosphate. Reaction R13199 (BOH66_03825, BOH66_10720, BOH66_02965), as in step 9 of reaction sequence 1.
(3) D-Fructose 6-phosphate => D-Fructose 1,6-bisphosphate. ATP + D-Fructose 6-phosphate <=> ADP + D-Fructose 1,6-bisphosphate (R00756, EC 2.7.1.11). Catalysed by ATP-dependent phosphofructokinase / diphosphate-dependent phosphofructokinase: BOH66_12015.
(4) D-Fructose 1,6-bisphosphate <=> Glycerone phosphate + D-Glyceraldehyde 3-phosphate (R01068, EC 4.1.2.13). Catalysed by fructose-bisphosphate aldolase, class II: BOH66_07175.
(5) Glycerone phosphate <=> D-Glyceraldehyde 3-phosphate. D-Glyceraldehyde 3-phosphate <=> Glycerone phosphate (R01015, EC 5.3.1.1). Catalysed by triosephosphate isomerase (TIM): BOH66_10750.
(6) D-Glyceraldehyde 3-phosphate <=> 3-Phospho-D-glyceroyl phosphate. D-Glyceraldehyde 3-phosphate + Orthophosphate + NAD+ <=> 3-Phospho-D-glyceroyl phosphate + NADH + H+ (R01061, EC 1.2.1.12). Catalysed by glyceraldehyde 3-phosphate dehydrogenase (phosphorylating): BOH66_10760.
(7) 3-Phospho-D-glyceroyl phosphate <=> 3-Phospho-D-glycerate. ATP + 3-Phospho-D-glycerate <=> ADP + 3-Phospho-D-glyceroyl phosphate (R01512, EC 2.7.2.3). Catalysed by phosphoglycerate kinase: BOH66_10755.
(8) 3-Phospho-D-glycerate <=> 2-Phospho-D-glycerate. 2-Phospho-D-glycerate <=> 3-Phospho-D-glycerate (R01518, EC 5.4.2.11). Catalysed by 2,3-bisphosphoglycerate-dependent phosphoglycerate mutase: BOH66_05565.
(9) 2-Phospho-D-glycerate <=> Phosphoenolpyruvate. 2-Phospho-D-glycerate <=> Phosphoenolpyruvate + H2O (R00658, EC 4.2.1.11). Catalysed by enolase 1/2/3: BOH66_06970.
(10) Phosphoenolpyruvate => Pyruvate. ATP + Pyruvate <=> ADP + Phosphoenolpyruvate (R00200, EC 2.7.1.40). Catalysed by pyruvate kinase: BOH66_10260.

[Reaction sequence 3]
(1) Acetyl-CoA + Oxaloacetate <=> Citrate. Citrate + CoA <=> Acetyl-CoA + H2O + Oxaloacetate (R00351, EC 2.3.3.1). Catalysed by citrate synthase: BOH66_07405.
(2) Citrate => Isocitrate. Citrate <=> cis-Aconitate + H2O (R01325, EC 4.2.1.3). Catalysed by aconitate hydratase: acnA (BOH66_09825). Then: Isocitrate <=> cis-Aconitate + H2O (R01900, EC 4.2.1.3). Catalysed by aconitate hydratase: acnA. Alternatively: Citrate <=> Isocitrate (R01324, EC 4.2.1.3). Catalysed by aconitate hydratase: acnA.
(3) Isocitrate => 2-Oxoglutarate. Isocitrate + NADP+ <=> Oxalosuccinate + NADPH + H+ (R01899, EC 1.1.1.42). Catalysed by isocitrate dehydrogenase: BOH66_13420. Then: Oxalosuccinate <=> 2-Oxoglutarate + CO2 (R00268, EC 1.1.1.42). Catalysed by isocitrate dehydrogenase: BOH66_13420. Alternatively: Isocitrate + NADP+ <=> 2-Oxoglutarate + CO2 + NADPH + H+ (R00267, EC 1.1.1.42). Catalysed by isocitrate dehydrogenase: BOH66_13420.
(4) 2-Oxoglutarate + Enzyme N6-(lipoyl)lysine => [Dihydrolipoyllysine-residue succinyltransferase] S-succinyldihydrolipoyllysine. 2-Oxoglutarate + Thiamin diphosphate <=> 3-Carboxy-1-hydroxypropyl-ThPP + CO2 (R00621, EC 1.2.4.2). Catalysed by multifunctional 2-oxoglutarate metabolism enzyme: kgd (BOH66_12610). Then: 3-Carboxy-1-hydroxypropyl-ThPP + Enzyme N6-(lipoyl)lysine <=> [Dihydrolipoyllysine-residue succinyltransferase] S-succinyldihydrolipoyllysine + Thiamin diphosphate (R03316, EC 1.2.4.2). Catalysed by multifunctional 2-oxoglutarate metabolism enzyme: kgd. Alternatively: 2-Oxoglutarate + Enzyme N6-(lipoyl)lysine <=> [Dihydrolipoyllysine-residue succinyltransferase] S-succinyldihydrolipoyllysine + CO2 (R01700, EC 1.2.4.2). Catalysed by multifunctional 2-oxoglutarate metabolism enzyme: kgd.
(5) [Dihydrolipoyllysine-residue succinyltransferase] S-succinyldihydrolipoyllysine => Succinyl-CoA + Enzyme N6-(dihydrolipoyl)lysine. Succinyl-CoA + Enzyme N6-(dihydrolipoyl)lysine <=> CoA + [Dihydrolipoyllysine-residue succinyltransferase] S-succinyldihydrolipoyllysine (R02570, EC 2.3.1.61). Catalysed by multifunctional 2-oxoglutarate metabolism enzyme: kgd.
(6) Enzyme N6-(dihydrolipoyl)lysine => Enzyme N6-(lipoyl)lysine. Enzyme N6-(dihydrolipoyl)lysine + NAD+ <=> Enzyme N6-(lipoyl)lysine + NADH + H+ (R07618, EC 1.8.1.4). Catalysed by dihydrolipoyl dehydrogenase: BOH66_09735, BOH66_11150.
(7) Succinyl-CoA <=> Succinate. ATP + Succinate + CoA <=> ADP + Orthophosphate + Succinyl-CoA (R00405, EC 6.2.1.5). Catalysed by succinyl-CoA synthetase alpha subunit: BOH66_13540; succinyl-CoA synthetase beta subunit: BOH66_13545.
(8) Succinate <=> Fumarate. Quinone + Succinate <=> Hydroquinone + Fumarate (R02164, EC 1.3.5.1). Catalysed by succinate dehydrogenase flavoprotein subunit: BOH66_13160; succinate dehydrogenase iron-sulfur subunit: BOH66_13165; succinate dehydrogenase cytochrome b subunit: BOH66_13150; succinate dehydrogenase membrane anchor subunit: BOH66_13155.
(9) Fumarate <=> (S)-Malate. (S)-Malate <=> Fumarate + H2O (R01082, EC 4.2.1.2). Catalysed by fumarate hydratase, class II: aspA (BOH66_07140).
(10) (S)-Malate => Oxaloacetate. (S)-Malate + NAD+ <=> Oxaloacetate + NADH + H+ (R00342, EC 1.1.1.37). Catalysed by malate dehydrogenase: BOH66_15415. Alternatively: (S)-Malate + Quinone <=> Oxaloacetate + Hydroquinone (R00361, EC 1.1.5.4). Catalysed by malate dehydrogenase (quinone): BOH66_05055.

[Reaction sequence 4 (genes listed for only part of it)]
(1) Oxaloacetate + Propanoyl-CoA <=> 2-Methylcitrate. Reaction R00931. No gene is listed for this step.
(2) 2-Methylcitrate => 2-Methyl-trans-aconitate. Reaction R11263. No gene is listed for this step.
(3) 2-Methyl-trans-aconitate => (Z)-But-2-ene-1,2,3-tricarboxylate. Reaction R11264. No gene is listed for this step.
Alternative to steps 2-3: 2-Methylcitrate => (Z)-But-2-ene-1,2,3-tricarboxylate. 2-Methylcitrate <=> (Z)-But-2-ene-1,2,3-tricarboxylate + H2O (R04424, EC 4.2.1.79). Catalysed by 2-methylcitrate dehydratase: BOH66_01995.
(4) (Z)-But-2-ene-1,2,3-tricarboxylate <=> (2S,3R)-3-Hydroxybutane-1,2,3-tricarboxylate. (2S,3R)-3-Hydroxybutane-1,2,3-tricarboxylate <=> (Z)-But-2-ene-1,2,3-tricarboxylate + H2O (R04425, EC 4.2.1.99). Catalysed by aconitate hydratase A / 2-methylisocitrate dehydratase: acnA.
(5) (2S,3R)-3-Hydroxybutane-1,2,3-tricarboxylate <=> Succinate. (2S,3R)-3-Hydroxybutane-1,2,3-tricarboxylate <=> Pyruvate + Succinate (R00409, EC 4.1.3.30). Catalysed by isocitrate/methylisocitrate lyase: BOH66_04450; methylisocitrate lyase: BOH66_02000.
(6) Succinate <=> Fumarate. Reaction R02164 (BOH66_13160, BOH66_13165, BOH66_13150, BOH66_13155), as in step 8 of reaction sequence 3.
(7) Fumarate <=> (S)-Malate. Reaction R01082 (aspA), as in step 9 of reaction sequence 3.
(8) (S)-Malate => Oxaloacetate. Reaction R00342 (BOH66_15415), as in step 10 of reaction sequence 3. Alternatively: Reaction R00361 (BOH66_05055), as in step 10 of reaction sequence 3.

[Reaction sequence 5]
(1) Acetyl-CoA + Oxaloacetate <=> Citrate. Reaction R00351 (BOH66_07405), as in step 1 of reaction sequence 3.
(2) Citrate => cis-Aconitate. Reaction R01325 (acnA), as in step 2 of reaction sequence 3.
(3) cis-Aconitate => Isocitrate. Reaction R01900 (acnA), as in step 2 of reaction sequence 3.
(4) Isocitrate => Glyoxylate. Isocitrate <=> Succinate + Glyoxylate (R00479, EC 4.1.3.1). Catalysed by isocitrate/methylisocitrate lyase: BOH66_04450.
(5) Acetyl-CoA + Glyoxylate <=> (S)-Malate. (S)-Malate + CoA <=> Acetyl-CoA + H2O + Glyoxylate (R00472, EC 2.3.3.9). Catalysed by malate synthase: BOH66_04455.
(6) (S)-Malate <=> Oxaloacetate. Reaction R00342 (BOH66_15415), as in step 10 of reaction sequence 3.

[Reaction sequence 6]
(1) Glycine + Lipoylprotein <=> [Protein]-S8-aminomethyldihydrolipoyllysine + CO2 (R03425, EC 1.4.4.2). Catalysed by glycine cleavage system P protein (glycine dehydrogenase): BOH66_07310.
(2) [Protein]-S8-aminomethyldihydrolipoyllysine + Tetrahydrofolate <=> Dihydrolipoylprotein + 5,10-Methylenetetrahydrofolate + Ammonia (R04125, EC 2.1.2.10). Catalysed by glycine cleavage system T protein (aminomethyltransferase): BOH66_07300.
(3) Dihydrolipoylprotein => Lipoylprotein. Dihydrolipoylprotein + NAD+ <=> Lipoylprotein + NADH + H+ (R03815, EC 1.8.1.4). Catalysed by dihydrolipoyl dehydrogenase: BOH66_09735, BOH66_11150.
(4) From the substrate of step 2: Glycine + Tetrahydrofolate => Ammonia + 5,10-Methylenetetrahydrofolate. Glycine + Tetrahydrofolate + NAD+ <=> 5,10-Methylenetetrahydrofolate + Ammonia + CO2 + NADH + H+ (R01221, EC 1.4.1.27). Catalysed by glycine cleavage system P protein (glycine dehydrogenase): BOH66_07310; dihydrolipoyl dehydrogenase: BOH66_09735, BOH66_11150; glycine cleavage system T protein (aminomethyltransferase): BOH66_07300; glycine cleavage system H protein: BOH66_07305.

[Reaction sequence 7]
(1) 3-Phospho-D-glycerate => 3-Phosphonooxypyruvate. 3-Phospho-D-glycerate + NAD+ <=> 3-Phosphonooxypyruvate + NADH + H+ (R01513, EC 1.1.1.95). Catalysed by D-3-phosphoglycerate dehydrogenase / 2-oxoglutarate reductase: BOH66_08170, BOH66_14815.
(2) 3-Phosphonooxypyruvate => O-Phospho-L-serine. O-Phospho-L-serine + 2-Oxoglutarate <=> 3-Phosphonooxypyruvate + L-Glutamate (R04173, EC 2.6.1.52). Catalysed by phosphoserine aminotransferase: BOH66_05730.
(3) O-Phospho-L-serine => L-Serine. O-Phospho-L-serine + H2O <=> L-Serine + Orthophosphate (R00582, EC 3.1.3.3). Catalysed by phosphoserine phosphatase: BOH66_10560.

[Reaction sequence 8]
(1) L-Serine => O-Acetyl-L-serine. L-Serine + Acetyl-CoA <=> O-Acetyl-L-serine + CoA (R00586, EC 2.3.1.30). Catalysed by serine O-acetyltransferase: BOH66_12330.
(2) O-Acetyl-L-serine + Hydrogen sulfide => L-Cysteine. O-Acetyl-L-serine + Hydrogen sulfide <=> L-Cysteine + Acetate (R00897, EC 2.5.1.47). Catalysed by cysteine synthase: BOH66_12320, BOH66_12325.

[Reaction sequence 9]
(1) Acetyl-CoA <=> Acetyl phosphate. Acetyl-CoA + Orthophosphate <=> CoA + Acetyl phosphate (R00230, EC 2.3.1.8). Catalysed by phosphate acetyltransferase: BOH66_05000.
(2) Acetyl phosphate <=> Acetate. ATP + Acetate <=> ADP + Acetyl phosphate (R00315, EC 2.7.2.1). Catalysed by acetate kinase: BOH66_05005.

[Reaction sequence 10 (genes listed for only part of it)]
(1) CO2 + D-Ribulose 1,5-bisphosphate => 3-Phospho-D-glycerate. Reaction R00024. No gene is listed for this step.
(2) 3-Phospho-D-glycerate <=> 3-Phospho-D-glyceroyl phosphate. Reaction R01512 (BOH66_10755), as in step 7 of reaction sequence 2.
(3) 3-Phospho-D-glyceroyl phosphate <=> D-Glyceraldehyde 3-phosphate. Reaction R01061 (BOH66_10760), as in step 6 of reaction sequence 2.
(4) D-Glyceraldehyde 3-phosphate <=> Glycerone phosphate. Reaction R01015 (BOH66_10750), as in step 5 of reaction sequence 2.
(5) D-Glyceraldehyde 3-phosphate + Glycerone phosphate <=> D-Fructose 1,6-bisphosphate. Reaction R01068 (BOH66_07175), as in step 4 of reaction sequence 2.
(6) D-Fructose 1,6-bisphosphate => D-Fructose 6-phosphate. D-Fructose 1,6-bisphosphate + H2O <=> D-Fructose 6-phosphate + Orthophosphate (R00762, EC 3.1.3.11). Catalysed by fructose-1,6-bisphosphatase II: BOH66_07180.
(7) D-Fructose 6-phosphate + D-Glyceraldehyde 3-phosphate <=> D-Erythrose 4-phosphate + D-Xylulose 5-phosphate. Reaction R01067 (BOH66_10710), as in step 8 of reaction sequence 1.
(8) D-Erythrose 4-phosphate + Glycerone phosphate => Sedoheptulose 1,7-bisphosphate. Sedoheptulose 1,7-bisphosphate <=> Glycerone phosphate + D-Erythrose 4-phosphate (R01829, EC 4.1.2.13). Catalysed by fructose-bisphosphate aldolase, class II: BOH66_07175.
(9) From the product of step 7: D-Erythrose 4-phosphate + D-Fructose 6-phosphate <=> Sedoheptulose 7-phosphate + D-Glyceraldehyde 3-phosphate. Reaction R08575 (BOH66_10715), as in step 7 of reaction sequence 1.
(10) From the product of step 8: Sedoheptulose 1,7-bisphosphate => Sedoheptulose 7-phosphate. Reaction R01845. No gene is listed for this step.
(11) Sedoheptulose 7-phosphate + D-Glyceraldehyde 3-phosphate <=> D-Ribose 5-phosphate + D-Xylulose 5-phosphate. Reaction R01641 (BOH66_10710), as in step 6 of reaction sequence 1.
(12) D-Ribose 5-phosphate <=> D-Ribulose 5-phosphate. Reaction R01056 (BOH66_09140), as in step 5 of reaction sequence 1.
(13) From the product of step 11: D-Xylulose 5-phosphate <=> D-Ribulose 5-phosphate. Reaction R01529 (BOH66_10195), as in step 4 of reaction sequence 1.
(14) D-Ribulose 5-phosphate => D-Ribulose 1,5-bisphosphate. Reaction R01523. No gene is listed for this step.

[Further reactions]
Acetyl-CoA => Malonyl-CoA. ATP + Acetyl-CoA + HCO3- <=> ADP + Orthophosphate + Malonyl-CoA (R00742, EC 6.4.1.2). Catalysed by acetyl-CoA/propionyl-CoA/long-chain acyl-CoA carboxylase, biotin carboxylase, biotin carboxyl carrier protein: BOH66_13025.
Propanoyl-CoA => (S)-Methylmalonyl-CoA. ATP + Propanoyl-CoA + HCO3- <=> ADP + Orthophosphate + (S)-Methylmalonyl-CoA (R01859, EC 6.4.1.3). Catalysed by acetyl-CoA/propionyl-CoA/long-chain acyl-CoA carboxylase, biotin carboxylase, biotin carboxyl carrier protein: BOH66_13025; propionyl-CoA/long-chain acyl-CoA carboxylase carboxyl transferase subunit: BOH66_12990.
Acetoacetyl-CoA <=> Acetyl-CoA. 2 Acetyl-CoA <=> CoA + Acetoacetyl-CoA (R00238, EC 2.3.1.9). Catalysed by acetyl-CoA C-acetyltransferase: BOH66_01345, BOH66_08120, BOH66_14930.
Phosphoenolpyruvate => Oxaloacetate. Orthophosphate + Oxaloacetate <=> H2O + Phosphoenolpyruvate + CO2 (R00345, EC 4.1.1.31). Catalysed by phosphoenolpyruvate carboxylase: BOH66_06915.
Pyruvate => Oxaloacetate. ATP + Pyruvate + HCO3- <=> ADP + Orthophosphate + Oxaloacetate (R00344, EC 6.4.1.1). Catalysed by pyruvate carboxylase: BOH66_11110.
Glycine => L-Serine. 5,10-Methylenetetrahydrofolate + Glycine + H2O <=> Tetrahydrofolate + L-Serine (R00945, EC 2.1.2.1). Catalysed by glycine hydroxymethyltransferase: BOH66_13375.
Acetate => Acetyl-CoA. ATP + Acetate + CoA <=> AMP + Diphosphate + Acetyl-CoA (R00235, EC 6.2.1.1). Catalysed by acetyl-CoA synthetase: BOH66_05240.
10-Formyltetrahydrofolate => 5,10-Methenyltetrahydrofolate. 5,10-Methenyltetrahydrofolate + H2O <=> 10-Formyltetrahydrofolate + H+ (R01655, EC 3.5.4.9). Catalysed by methylenetetrahydrofolate dehydrogenase (NADP+) / methenyltetrahydrofolate cyclohydrolase: BOH66_13370.
5,10-Methenyltetrahydrofolate => 5,10-Methylenetetrahydrofolate. 5,10-Methylenetetrahydrofolate + NADP+ <=> 5,10-Methenyltetrahydrofolate + NADPH (R01220, EC 1.5.1.5). Catalysed by methylenetetrahydrofolate dehydrogenase (NADP+) / methenyltetrahydrofolate cyclohydrolase: BOH66_13370.
5,10-Methylenetetrahydrofolate => 5-Methyltetrahydrofolate. 5-Methyltetrahydrofolate + NAD+ <=> 5,10-Methylenetetrahydrofolate + NADH + H+ (R07168, EC 1.5.1.54). Catalysed by methylenetetrahydrofolate reductase (NADH): BOH66_11730.
Propanoyl-CoA => Propenoyl-CoA. Propanoyl-CoA + Oxygen <=> Propenoyl-CoA + Hydrogen peroxide (R12356, EC 1.3.3.6). Catalysed by acyl-CoA oxidase: BOH66_15485.
3-Oxopropanoate => Acetyl-CoA. 3-Oxopropanoate + CoA + NAD+ <=> Acetyl-CoA + CO2 + NADH + H+ (R00705, EC 1.2.1.18, 1.2.1.27). Catalysed by malonate-semialdehyde dehydrogenase (acetylating) / methylmalonate-semialdehyde dehydrogenase: BOH66_01980, BOH66_11175.
3-Oxopropanoate => Acetyl-CoA. 3-Oxopropanoate + CoA + NADP+ <=> Acetyl-CoA + CO2 + NADPH + H+ (R00706, EC 1.2.1.18). Catalysed by malonate-semialdehyde dehydrogenase (acetylating) / methylmalonate-semialdehyde dehydrogenase: BOH66_01980, BOH66_11175.
2-Dehydro-3-deoxy-D-gluconate => 2-Dehydro-3-deoxy-6-phospho-D-gluconate. ATP + 2-Dehydro-3-deoxy-D-gluconate <=> ADP + 2-Dehydro-3-deoxy-6-phospho-D-gluconate (R01541, EC 2.7.1.45). Catalysed by 2-dehydro-3-deoxygluconokinase: BOH66_03590.
D-Ribose 5-phosphate <=> 5-Phospho-alpha-D-ribose 1-diphosphate. ATP + D-Ribose 5-phosphate <=> AMP + 5-Phospho-alpha-D-ribose 1-diphosphate (R01049, EC 2.7.6.1). Catalysed by ribose-phosphate pyrophosphokinase: BOH66_06825.
Pyruvate => Acetyl-CoA. Pyruvate + CoA + NAD+ <=> Acetyl-CoA + CO2 + NADH + H+ (R00209, EC 1.2.1.104). Catalysed by pyruvate dehydrogenase E1 component: BOH66_09650; dihydrolipoyl dehydrogenase: BOH66_09735, BOH66_11150; pyruvate dehydrogenase E2 component (dihydrolipoyllysine-residue acetyltransferase): BOH66_09730.
Butanoyl-CoA => Crotonoyl-CoA. Butanoyl-CoA + FAD <=> FADH2 + Crotonoyl-CoA (R01175, EC 1.3.3.6). Catalysed by acyl-CoA oxidase: BOH66_15485.
2-Oxoglutarate => Succinyl-CoA. 2-Oxoglutarate + CoA + NAD+ <=> Succinyl-CoA + CO2 + NADH + H+ (R08549, EC 1.2.1.105). Catalysed by dihydrolipoyl dehydrogenase: BOH66_09735, BOH66_11150; multifunctional 2-oxoglutarate metabolism enzyme: kgd.
alpha-D-Glucose 6-phosphate <=> beta-D-Fructose 6-phosphate (R02740, EC 5.3.1.9). Catalysed by glucose-6-phosphate isomerase: BOH66_03825, BOH66_10720; glucose-6-phosphate isomerase, archaeal: BOH66_02965.
L-Serine => Ammonia + Pyruvate. L-Serine <=> Pyruvate + Ammonia (R00220, EC 4.3.1.17, 4.3.1.19). Catalysed by L-serine dehydratase: BOH66_03670; threonine dehydratase: BOH66_07090.
D-Gluconic acid => 6-Phospho-D-gluconate. ATP + D-Gluconic acid <=> ADP + 6-Phospho-D-gluconate (R01737, EC 2.7.1.12). Catalysed by gluconokinase: BOH66_06880.

The pathway described above: Carbon metabolism - Microbacterium aurum
KEGG pathway maur01200
Class: Pathway map

[Modules complete in this genome]
Serine biosynthesis, glycerate-3P => serine (M00020)
Cysteine biosynthesis, serine => cysteine (M00021)
Citrate cycle, first carbon oxidation, oxaloacetate => 2-oxoglutarate (M00010)
Citrate cycle, second carbon oxidation, 2-oxoglutarate => oxaloacetate (M00011)
Glyoxylate cycle (M00012)
Glycolysis, core module involving three-carbon compounds (M00002)
Pentose phosphate pathway (Pentose phosphate cycle) (M00004)
PRPP biosynthesis, ribose-5P => PRPP (M00005)
Pentose phosphate pathway, oxidative phase, glucose-6P => ribulose-5P (M00006)
Glycolysis (Embden-Meyerhof pathway), glucose => pyruvate (M00001)
Pentose phosphate pathway, non-oxidative phase, fructose-6P => ribose-5P (M00007)
Citrate cycle (TCA cycle, Krebs cycle) (M00009)
Glycine cleavage system (M00621)
Phosphate acetyltransferase-acetate kinase pathway, acetyl-CoA => acetate (M00579)
CAM (Crassulacean acid metabolism), dark (M00168)
Pyruvate oxidation, pyruvate => acetyl-CoA (M00307)
Methylcitrate cycle (M00982)
